Benzoate degradation - Pseudoalteromonas translucida TAC125
KEGG pathway pha00362
Organism: Pseudoalteromonas translucida TAC125 (Prokaryotes > Bacteria > other Gammaproteobacteria > Pseudoalteromonas)
Projected from a reference pathway through KEGG orthologs, so not all of it need apply to this organism.
Class: Metabolism > Xenobiotics biodegradation and metabolism

[Reactions]
- Catechol => 2-Hydroxymuconate semialdehyde. Catechol + Oxygen <=> 2-Hydroxymuconate semialdehyde (R00816, EC 1.13.11.2). Catalysed by catechol 2,3-dioxygenase: PSHAa1149.
- 2-Hydroxy-2,4-pentadienoate => 4-Hydroxy-2-oxopentanoate. 2-Hydroxy-2,4-pentadienoate + H2O <=> 4-Hydroxy-2-oxopentanoate (R02601, EC 4.2.1.80). Catalysed by 2-oxopent-4-enoate/cis-2-oxohex-4-enoate hydratase: xylJ (PSHAa2141).
- 4-Hydroxy-2-oxopentanoate => Acetaldehyde + Pyruvate. Acetaldehyde + Pyruvate <=> 4-Hydroxy-2-oxopentanoate (R00750, EC 4.1.3.39). Catalysed by 4-hydroxy-2-oxovalerate/4-hydroxy-2-oxohexanoate aldolase: mhpE (PSHAa2143).
- Acetaldehyde <=> Acetyl-CoA. Acetaldehyde + CoA + NAD+ <=> Acetyl-CoA + NADH + H+ (R00228, EC 1.2.1.10). Catalysed by acetaldehyde/propanal dehydrogenase: mhpF (PSHAa2142).
- 3-Oxoadipyl-CoA => Succinyl-CoA + Acetyl-CoA. Succinyl-CoA + Acetyl-CoA <=> CoA + 3-Oxoadipyl-CoA (R00829, EC 2.3.1.16). Catalysed by acetyl-CoA acyltransferase: fadI (PSHAa0966), fadA (PSHAa0010).
- 3-Hydroxypimeloyl-CoA => 3-Oxopimeloyl-CoA. 3-Hydroxypimeloyl-CoA + NAD+ <=> 3-Oxopimeloyl-CoA + NADH + H+ (R05305, EC 1.1.1.35). Catalysed by 3-hydroxyacyl-CoA dehydrogenase / enoyl-CoA hydratase / 3-hydroxybutyryl-CoA epimerase: fadJ (PSHAa0967); 3-hydroxyacyl-CoA dehydrogenase / enoyl-CoA hydratase / 3-hydroxybutyryl-CoA epimerase / enoyl-CoA isomerase: fadB (PSHAa0011).
- 3-Oxopimeloyl-CoA => Glutaryl-CoA. 3-Oxopimeloyl-CoA + CoA <=> Glutaryl-CoA + Acetyl-CoA (R05586, EC 2.3.1.16). Catalysed by acetyl-CoA acyltransferase: fadI, fadA.
- Crotonoyl-CoA => (S)-3-Hydroxybutanoyl-CoA. (S)-3-Hydroxybutanoyl-CoA <=> Crotonoyl-CoA + H2O (R03026, EC 4.2.1.17). Catalysed by enoyl-CoA hydratase: paaF (PSHAa0882); 3-hydroxyacyl-CoA dehydrogenase / enoyl-CoA hydratase / 3-hydroxybutyryl-CoA epimerase: fadJ; 3-hydroxyacyl-CoA dehydrogenase / enoyl-CoA hydratase / 3-hydroxybutyryl-CoA epimerase / enoyl-CoA isomerase: fadB.
- (S)-3-Hydroxybutanoyl-CoA => Acetoacetyl-CoA. (S)-3-Hydroxybutanoyl-CoA + NADP+ <=> Acetoacetyl-CoA + NADPH + H+ (R01976, EC 1.1.1.157). Catalysed by 3-hydroxybutyryl-CoA dehydrogenase: bhbD (PSHAa0399).
- Acetoacetyl-CoA => Acetyl-CoA. 2 Acetyl-CoA <=> CoA + Acetoacetyl-CoA (R00238, EC 2.3.1.16, 2.3.1.9). Catalysed by acetyl-CoA C-acetyltransferase: PSHAa0908, atoB (PSHAa1586), atoB (PSHAa1454), PSHAa2128, PSHAa0897; acetyl-CoA acyltransferase: fadI, fadA.
- Glutaconyl-1-CoA => Crotonoyl-CoA. Glutaconyl-1-CoA <=> Crotonoyl-CoA + CO2 (R03028, EC 1.3.8.6, 7.2.4.5). Catalysed by carboxybiotin decarboxylase: oadB (PSHAa0540).
- 3-Sulfocatechol => 2-Hydroxymuconate. 3-Sulfocatechol + Oxygen + H2O <=> 2-Hydroxymuconate + Sulfite (R07795, EC 1.13.11.2). Catalysed by catechol 2,3-dioxygenase: PSHAa1149.
